# Degradation of aromatic compounds - Curtobacterium citreum
KEGG pathway ccit01220
Organism: Curtobacterium citreum (Prokaryotes > Bacteria > Actinomycetota > Curtobacterium)
The steps and any description are KEGG's general ones. This genome's genes are matched to them by orthology.
Class: Pathway map

Microorganisms are known to be capable of degrading diverse chemical substances including man-made chemicals in the environment that are mostly aromatic compounds. This diagram illustrates combination patterns of reaction modules for biodegradation of aromatic compounds, consisting of three main types of ring dihydroxylation modules, followed by meta- or ortho-cleavage modules, together with an optional preprocessing module for converting methyl group to carboxyl group on the aromatic ring.

Reactions:
  Catechol => 2-Hydroxymuconate semialdehyde. Catechol + Oxygen <=> 2-Hydroxymuconate semialdehyde (R00816, EC 1.13.11.2). Catalysed by catechol 2,3-dioxygenase: QPK07_02925.
  4-Methylcatechol => 2-Hydroxy-5-methyl-cis,cis-muconic semialdehyde. 4-Methylcatechol + Oxygen <=> 2-Hydroxy-5-methyl-cis,cis-muconic semialdehyde (R05295, EC 1.13.11.2). Catalysed by catechol 2,3-dioxygenase: QPK07_02925.
  trans-Cinnamate => cis-3-(3-Carboxyethenyl)-3,5-cyclohexadiene-1,2-diol. trans-Cinnamate + Oxygen + NADH + H+ <=> cis-3-(3-Carboxyethenyl)-3,5-cyclohexadiene-1,2-diol + NAD+ (R06783, EC 1.14.12.19). Catalysed by 3-phenylpropionate/trans-cinnamate dioxygenase ferredoxin reductase component: QPK07_01750; 3-phenylpropionate/trans-cinnamate dioxygenase ferredoxin component: QPK07_08820.
  2,3-Dihydroxytoluene => 2-Hydroxy-6-keto-2,4-heptadienoate. 2,3-Dihydroxytoluene + Oxygen <=> 2-Hydroxy-6-keto-2,4-heptadienoate (R04089, EC 1.13.11.2). Catalysed by catechol 2,3-dioxygenase: QPK07_02925.
  epsilon-Caprolactone => 6-Hydroxyhexanoic acid. epsilon-Caprolactone + H2O <=> 6-Hydroxyhexanoic acid (R03751, EC 3.1.1.17). Catalysed by gluconolactonase: QPK07_01390.
  3-Vinylcatechol => 2-Hydroxy-6-oxoocta-2,4,7-trienoate. 3-Vinylcatechol + Oxygen <=> 2-Hydroxy-6-oxoocta-2,4,7-trienoate (R05404, EC 1.13.11.2). Catalysed by catechol 2,3-dioxygenase: QPK07_02925.
  Phenylpropanoate => cis-3-(Carboxy-ethyl)-3,5-cyclo-hexadiene-1,2-diol. Phenylpropanoate + Oxygen + NADH + H+ <=> cis-3-(Carboxy-ethyl)-3,5-cyclo-hexadiene-1,2-diol + NAD+ (R06782, EC 1.14.12.19). Catalysed by 3-phenylpropionate/trans-cinnamate dioxygenase ferredoxin reductase component: QPK07_01750; 3-phenylpropionate/trans-cinnamate dioxygenase ferredoxin component: QPK07_08820.
